One subsystem of 224308.43 (emmamglass/ProbioticsAndWomensHealth), a genome-scale metabolic model of Bacillus subtilis subsp. subtilis str. 168: 10 reactions and 9 genes.
The model file names no subsystems; reactions are grouped by the subsystem or pathway that their identifiers have in BiGG, VMH, KEGG or MetaCyc, so a group may be only a fragment of its pathway.
Gene identifiers with a prefix, such as bsu:BSU37500, appear to be sequence matches in KEGG and can belong to other species.

- Cadaverine + S-Adenosylmethioninamine ⇌ Aminopropylcadaverine + H+ + 5-Methylthioadenosine in the cytosol. S-adenosylmethioninamine:cadaverine 3-aminopropyltransferase (EC 2.5.1.16), encoded by bsu:BSU37500.
- R-S-Glutathione + H2O ⇌ R-S-Cysteinylglycine + L-Glutamate in the cytosol. (5-Glutamyl)-peptide:amino-acid 5-glutamyltransferase (EC 2.3.2.2), encoded by bsu:BSU36100 or bsu:BSU18410.
- H2O + GSH ⇌ L-Glutamate + Cys-Gly in the cytosol. Glutathione Gamma-Glutamylaminopeptidase (EC 2.3.2.2, 3.4.19.13), encoded by bsu:BSU36100 or bsu:BSU18410.
- Cys-Gly + H2O ⇌ Glycine + L-Cysteine in the cytosol. L-cysteinylglycine dipeptidase (EC 3.4.11.1, 3.4.11.2, 3.4.11.23), encoded by tav:G4V39_07670 or blq:L21SP5_00312 or bsu:BSU32050.
- R-S-Cysteinylglycine + H2O ⇌ Glycine + R-S-Alanine in the cytosol. Cytosol Aminopeptidase (EC 3.4.11.1, 3.4.11.2, 3.4.11.23), encoded by tav:G4V39_07670 or blq:L21SP5_00312 or bsu:BSU32050.
- L-Amino acid + GSH ⇌ (5-L-Glutamyl)-L-amino acid + Cys-Gly in the cytosol. Glutathione:L-Amino-Acid 5-Glutamyltransferase (EC 2.3.2.2), encoded by bsu:BSU36100 or bsu:BSU18410.
- (5-L-Glutamyl)-L-amino acid ⇌ 5-Oxoproline + L-Amino acid in the cytosol. (5-L-Glutamyl)-L-amino-acid 5-glutamyltransferase (cyclizing) (EC 2.3.2.4), encoded by aprs:BI364_16385.
- NADP + Isocitrate → NADPH + CO2 + 2-Oxoglutarate in the cytosol. Isocitrate Dehydrogenase (Nadp+) (EC 1.1.1.42), encoded by bsu:BSU29130.
- H2O2 + 2 GSH → 2 H2O + Oxidized glutathione in the cytosol. GLUTATHIONE PEROXIDASE 6 (EC 1.11.1.9), encoded by bsu:BSU21900.
- gamma-Glutamylcysteine → 5-Oxoproline + L-Cysteine in the cytosol. (5-L-Glutamyl)-L-amino-acid 5-glutamyltransferase (cyclizing) (EC 2.3.2.4), encoded by aprs:BI364_16385.

Subsystem: Glutathione metabolism